One subsystem of Gut microbiome atlas model msp_0179, a genome-scale metabolic model of Coprococcus eutactus 1 (metagenomic species pangenome msp_0179): 4 reactions.
The model file names no subsystems; reactions are grouped by the subsystem or pathway that their identifiers have in BiGG, VMH, KEGG or MetaCyc, so a group may be only a fragment of its pathway.

1. L-Gulono-1,4-lactone lactonohydrolase, EC 3.1.1.17, 3.1.1.25
   H2O + L-Gulonolactone → H+ + Gulonate  (cytosol)

2. L-Dehydroascorbate lactonohydrolase, EC 3.1.1.17
   H2O + Dehydroascorbate → H+ + 2,3-Dioxo-L-gulonate  (cytosol)

3. rxn07486, EC 2.7.1.69
   L-Ascorbate + H+ + Protein N-pros-phosphohistidine → Protein histidine + L-Ascorbate 6-phosphate  (cytosol)

4. rxn07489, EC 3.1.3.-
   H2O + L-Galactose 1-phosphate → Phosphate + H+ + L-Galactose  (cytosol)

Subsystem: Ascorbate and aldarate metabolism